# Integrated stress response (ISR) signaling pathway - Rickettsia sp. 2024-CO-Wats
KEGG pathway riz04156
Organism: Rickettsia sp. 2024-CO-Wats (Prokaryotes > Bacteria > Alphaproteobacteria > Rickettsia)
Derived from the reference map by orthology, which does not show that the pathway is active here.
Only part of this genome's gene assignments is listed here.
Class: Cellular Processes > Cell growth and death

Genes
  dnaK (ACE5D9_06620): molecular chaperone DnaK [K04043]
  groL (ACE5D9_03245): chaperonin GroEL [K04077; EC 5.6.1.7]
